Model Exported from COBRA Toolbox (emilpaulitz/PCM): exchange
Organism: an organism or community that the file does not name
26 reactions.

1. C00026[c]_EX (Exch_C00026[c])
   ⇌ alpha-Ketoglutarate, 2-Oxoglutarate [cytosol] + 5 constraint for import of oxaloacetate wrt carbon balance [chloroplast]

2. C00022[c]_EX (Exch_C00022[c])
   Pyruvate [cytosol] + 3 constraint for import of oxaloacetate wrt carbon balance [chloroplast] →

Boundary reactions, cytosol, leaves the system: Selenohomocysteine; Adenosine 5-triphosphate; Adenosine 5-diphosphate; Glucose; Oxaloacetate; Phosphoenolpyruvate; Dihydroxyacetone phosphate; Glyceraldehyde 3-phosphate; Malate; 3-Phosphoglycerate; D-Ribulose 5-phosphate; Maltose; D-Xylulose 5-phosphate; D-Erythrose 4-phosphate; gamma-L-Glutamyl-L-cysteine.

Boundary reactions, cytosol, both ways: 5,6,7,8-Tetrahydrofolate; Glycolate; D-glycerate; Ammonia; Orthophosphate; Selenate.

Boundary reactions, chloroplast, leaves the system: D-Alanine; Hydrogen cyanide; Pseudouridine.